One subsystem of 2025-01-21-gap-filled-all-sequential (C-CoMP-STC/GEM-mit1002), a genome-scale metabolic model of an organism or community that the file does not name: 20 reactions and 11 genes.
The model file names no subsystems; reactions are grouped by the subsystem or pathway that their identifiers have in BiGG, VMH, KEGG or MetaCyc, so a group may be only a fragment of its pathway.

1. (2S,3S)-3-hydroxy-2-methylbutanoyl-CoA:NAD+ oxidoreductase, EC 1.1.1.35, 1.1.1.178
   NAD + 2-methyl-3-hydroxy-butyryl-CoA <-> NADH + H+ + 2-Methylacetoacetyl-CoA  (cytosol)
   Genes: 1248_gene and 1681_gene
   Rhea 13284; KEGG R04203; MetaNetX MNXR100550

2. acetyl-CoA:propanoyl-CoA 2-C-acetyltransferase, EC 2.3.1.9, 2.3.1.16
   Acetyl-CoA + Propionyl-CoA <-> CoA + 2-Methylacetoacetyl-CoA  (cytosol)
   Genes: 1247_gene and 1682_gene
   Rhea 30722; KEGG R00927; MetaNetX MNXR95195

3. 2-methylpropanoyl-CoA:enzyme N6-(dihydrolipoyl)lysine S-(2-methylpropanoyl)transferase, EC 2.3.1.168
   Dihydrolipoamide + Isobutyryl-CoA <-> CoA + S-(2-Methylpropionyl)-dihydrolipoamide  (cytosol)
   Genes: 1935_gene
   Rhea 18868; KEGG R02662; MetaNetX MNXR97451, MNXR107649

4. rxn07431, EC 1.2.4.4
   Lipoamide + 2-Methyl-1-hydroxypropyl-TPP <-> TPP + S-(2-Methylpropionyl)-dihydrolipoamide  (cytosol)
   Genes: 1933_gene and 1934_gene
   KEGG R07600; MetaNetX MNXR142260, MNXR111208

5. rxn07434, EC 1.2.4.4
   TPP + H+ + 3MOP -> CO2 + 2-Methyl-1-hydroxybutyl-TPP  (cytosol)
   Genes: 1933_gene and 1934_gene
   KEGG R07603; MetaNetX MNXR101697, MNXR142263

6. rxn07435, EC 1.2.4.4
   Lipoamide + 2-Methyl-1-hydroxybutyl-TPP <-> TPP + S-(2-Methylbutanoyl)-dihydrolipoamide-E  (cytosol)
   Genes: 1933_gene and 1934_gene
   KEGG R07604; MetaNetX MNXR142264, MNXR111210

7. rxn07433, EC 1.2.4.4
   Lipoamide + 3-Methyl-1-hydroxybutyl-TPP <-> TPP + S-(3-Methylbutanoyl)-dihydrolipoamide-E  (cytosol)
   Genes: 1933_gene and 1934_gene
   KEGG R07602; MetaNetX MNXR142262, MNXR111209

8. rxn07430, EC 1.2.4.4
   TPP + H+ + 3-Methyl-2-oxobutanoate -> CO2 + 2-Methyl-1-hydroxypropyl-TPP  (cytosol)
   Genes: 1933_gene and 1934_gene
   KEGG R07599; MetaNetX MNXR101693, MNXR142259

9. rxn07432, EC 1.2.4.4
   TPP + H+ + 4MOP -> CO2 + 3-Methyl-1-hydroxybutyl-TPP  (cytosol)
   Genes: 1933_gene and 1934_gene
   KEGG R07601; MetaNetX MNXR101698, MNXR142261

10. 3-methylbutanoyl-CoA:enzyme N6-(dihydrolipoyl)lysine S-(3-methylbutanoyl)transferase, EC 2.3.1.168
   Dihydrolipoamide + Isovaleryl-CoA <-> CoA + S-(3-Methylbutanoyl)-dihydrolipoamide-E  (cytosol)
   Genes: 1935_gene
   KEGG R04097; MetaNetX MNXR108654, MNXR142209

11. (S)-2-methylbutanoyl-CoA:enzyme N6-(dihydrolipoyl)lysine S-(2-methylbutanoyl)transferase, EC 2.3.1.168
   Dihydrolipoamide + 2-Methylbutyryl-CoA <-> CoA + S-(2-Methylbutanoyl)-dihydrolipoamide-E  (cytosol)
   Genes: 1935_gene
   KEGG R03174; MetaNetX MNXR108002, MNXR135216

12. L-Isoleucine:2-oxoglutarate aminotransferase, EC 2.6.1.42
   2-Oxoglutarate + L-Isoleucine <-> L-Glutamate + 3MOP  (cytosol)
   Genes: 359_gene
   Rhea 24804; KEGG R02199; MetaNetX MNXR96228

13. L-Valine:2-oxoglutarate aminotransferase, EC 2.6.1.42, 2.6.1.6
   2-Oxoglutarate + L-Valine <-> L-Glutamate + 3-Methyl-2-oxobutanoate  (cytosol)
   Genes: 359_gene
   Rhea 24816; KEGG R01214; MetaNetX MNXR96230

14. L-Leucine:2-oxoglutarate aminotransferase, EC 2.6.1.42, 2.6.1.6, 2.6.1.67
   2-Oxoglutarate + L-Leucine <-> L-Glutamate + 4MOP  (cytosol)
   Genes: 359_gene
   Rhea 18324; KEGG R01090; MetaNetX MNXR96229

15. L-leucine:NAD+ oxidoreductase(deaminating), EC 1.4.1.9
   H2O + NAD + L-Leucine <-> NADH + NH3 + H+ + 4MOP  (cytosol)
   Genes: 1120_gene
   Rhea 12223; KEGG R01088; MetaNetX MNXR101096

16. L-Valine:NAD+ oxidoreductase(deaminating), EC 1.4.1.23, 1.4.1.-, 1.4.1.9
   H2O + NAD + L-Valine <-> NADH + NH3 + H+ + 3-Methyl-2-oxobutanoate  (cytosol)
   Genes: 1120_gene
   Rhea 30766; KEGG R01434; MetaNetX MNXR105183

17. (S)-3-Hydroxyisobutyryl-CoA hydro-lyase, EC 4.2.1.17
   H2O + Methacrylyl-CoA <-> (S)-3-Hydroxyisobutyryl-CoA  (cytosol)
   Genes: 1248_gene and 1681_gene
   KEGG R04224; MetaNetX MNXR138263

18. (S)-3-Hydroxyisobutyryl-CoA hydrolase, EC 3.1.2.4
   H2O + (S)-3-Hydroxyisobutyryl-CoA -> CoA + H+ + 3-Hydroxyisobutyrate  (cytosol)
   Genes: 1900_gene
   Rhea 31254; KEGG R05064; MetaNetX MNXR138516, MNXR137943

19. (2S,3S)-3-Hydroxy-2-methylbutanoyl-CoA hydro-liase, EC 4.2.1.17
   2-methyl-3-hydroxy-butyryl-CoA <-> H2O + Tiglyl-CoA  (cytosol)
   Genes: 1248_gene and 1681_gene
   Rhea 31122; KEGG R04204; MetaNetX MNXR97894

20. Branched-chain acyl-CoA dehydrogenase, EC 1.3.99.12
   FADH2 + Tiglyl-CoA -> FAD + H+ + 2-Methylbutyryl-CoA  (cytosol)
   Genes: 1899_gene
   MetaNetX MNXR95306

Genes: 1933_gene, 1934_gene, 1900_gene, 1899_gene, 1248_gene, 1681_gene, 1935_gene, 359_gene, 1120_gene, 1247_gene, 1682_gene

Subsystem: Valine, leucine and isoleucine degradation